Folate biosynthesis in Rhizobium fredii (strain HH103)
Subsystem of Path2Models BMID000000141932, a genome-scale metabolic model of Rhizobium fredii (strain HH103). It holds 23 reactions and 15 genes.
The model assigns no subsystems; reactions are grouped by the KEGG pathway of their KEGG reaction, so a group may be only a fragment of its pathway. Arrows are two-way because the pipeline did not curate directions.

1. dihydrofolate:NAD+ oxidoreductase, EC 1.5.1.3
   H(+) + NADH(2-) + folate ⇌ dihydrofolate(2-) + NAD(+)  (intracellular)
   Genes: SFHH103_01963

2. 5,6,7,8-tetrahydrofolate:NAD+ oxidoreductase, EC 1.5.1.3
   H(+) + NADH(2-) + dihydrofolate(2-) ⇌ (6S)-5,6,7,8-tetrahydrofolate + NAD(+)  (intracellular)
   Genes: SFHH103_01963

3. 5,6,7,8-tetrahydrofolate:NAD+ oxidoreductase, EC 1.5.1.3
   2 H(+) + 2 NADH(2-) + folate ⇌ (6S)-5,6,7,8-tetrahydrofolate + 2 NAD(+)  (intracellular)
   Genes: SFHH103_01963

4. 5,6,7,8-tetrahydrofolate:NADP+ oxidoreductase, EC 1.5.1.3
   H(+) + dihydrofolate(2-) + NADPH ⇌ NADP(+) + (6S)-5,6,7,8-tetrahydrofolate  (intracellular)
   Genes: SFHH103_01963

5. dihydrofolate:NADP+ oxidoreductase, EC 1.5.1.3
   H(+) + NADPH + folate ⇌ dihydrofolate(2-) + NADP(+)  (intracellular)
   Genes: SFHH103_01963

6. 7,8-dihydropteroate:L-glutamate ligase (ADP-forming), EC 6.3.2.12, 6.3.2.17
   H(+) + dihydrofolate(2-) + ADP + phosphate ⇌ ATP + L-glutamate + 7,8-dihydropteroate  (intracellular)
   Genes: SFHH103_03530

7. 2-amino-4-hydroxy-6-hydroxymethyl-7,8-dihydropteridine-diphosphate:4-aminobenzoate 2-amino-4-hydroxydihydropteridine-6-methenyltransferase, EC 2.5.1.15
   2-Amino-4-hydroxy-6-hydroxymethyl-7,8-dihydropteridine diphosphate + 4-aminobenzoate ⇌ diphosphate(3-) + 7,8-dihydropteroate  (intracellular)
   Genes: SFHH103_01545

8. 2-amino-4-hydroxy-6-hydroxymethyl-7,8-dihydropteridine:4-aminobenzoate 2-amino-4-hydroxydihydropteridine-6-methenyltransferase, EC 2.5.1.15
   H2O + 7,8-dihydropteroate ⇌ 4-aminobenzoate + 2-amino-6-(hydroxymethyl)-7,8-dihydropteridin-4-ol  (intracellular)
   Genes: SFHH103_01545

9. ATP:2-amino-4-hydroxy-6-hydroxymethyl-7,8-dihydropteridine 6'-pyrophosphotransferase, EC 2.7.6.3
   H(+) + 2-Amino-4-hydroxy-6-hydroxymethyl-7,8-dihydropteridine diphosphate + AMP ⇌ ATP + 2-amino-6-(hydroxymethyl)-7,8-dihydropteridin-4-ol  (intracellular)
   Genes: SFHH103_01544

10. GTP 8,9-lyase (cyclic pyranopterin monophosphate-forming), EC 4.1.99.18
   H2O + GTP ⇌ diphosphate(3-) + cyclic pyranopterin monophosphate hydrate  (intracellular)
   Genes: SFHH103_01353 or SFHH103_01592

11. R09395
   cyclic pyranopterin monophosphate hydrate + 2 a sulfur acceptor ⇌ Molybdopterin  (intracellular)
   Genes: SFHH103_00846 or SFHH103_00847

12. chorismate:L-glutamine aminotransferase, EC 2.6.1.85
   chorismate(2-) + L-glutamine zwitterion ⇌ 4-amino-4-deoxychorismate(1-) + L-glutamate  (intracellular)
   Genes: SFHH103_02854

13. Tetrahydrofolyl-[Glu](n):L-glutamate gamma-ligase (ADP-forming), EC 6.3.2.17
   Tetrahydrofolyl-[Glu](n) + ATP + L-glutamate ⇌ Tetrahydrofolyl-[Glu](n) + ADP + phosphate  (intracellular)
   Genes: SFHH103_03530

14. Tetrahydrofolate:L-glutamate gamma-ligase (ADP-forming), EC 6.3.2.17
   ATP + (6S)-5,6,7,8-tetrahydrofolate + L-glutamate ⇌ a tetrahydrofolate-glutamate + ADP + phosphate  (intracellular)
   Genes: SFHH103_03530

15. 5,6,7,8-tetrahydrofolate:NADP+ oxidoreductase, EC 1.5.1.3
   2 H(+) + 2 NADPH + folate ⇌ 2 NADP(+) + (6S)-5,6,7,8-tetrahydrofolate  (intracellular)
   Genes: SFHH103_01963

16. 7-aminomethyl-7-carbaguanine:NADP+ oxidoreductase, EC 1.7.1.13
   3 H(+) + 7-cyano-7-deazaguanine + 2 NADPH ⇌ 7-ammoniomethyl-7-deazaguanine + 2 NADP(+)  (intracellular)
   Genes: SFHH103_02220

17. 2-Amino-4-hydroxy-6-(erythro-1,2,3-trihydroxypropyl) dihydropteridine triphosphate hydrolase, EC 3.5.4.16
   H(+) + H2O + 7,8-dihydroneopterin 3'-triphosphate(4-) ⇌ 2,5-Diamino-6-(5'-triphosphoryl-3',4'-trihydroxy-2'-oxopentyl)- amino-4-oxopyrimidine  (intracellular)
   Genes: SFHH103_01142

18. 2,5-Diaminopyrimidine nucleoside triphosphate mutase, EC 3.5.4.16
   H(+) + triaminopyrimidine triphosphate ⇌ 2,5-Diamino-6-(5'-triphosphoryl-3',4'-trihydroxy-2'-oxopentyl)- amino-4-oxopyrimidine  (intracellular)
   Genes: SFHH103_01142

19. GTP 8,9-hydrolase, EC 3.5.4.16
   H(+) + H2O + GTP ⇌ Formamidopyrimidine nucleoside triphosphate  (intracellular)
   Genes: SFHH103_01142

20. formamidopyrimidine nucleoside triphosphate amidohydrolase, EC 3.5.4.16
   H2O + Formamidopyrimidine nucleoside triphosphate ⇌ 2 H(+) + formate + triaminopyrimidine triphosphate  (intracellular)
   Genes: SFHH103_01142

21. 2-Amino-4-hydroxy-6-(erythro-1,2,3-trihydroxypropyl) dihydropteridine triphosphate phosphohydrolase (alkaline optimum), EC 3.1.3.1
   3 H2O + 7,8-dihydroneopterin 3'-triphosphate(4-) ⇌ 2 H(+) + 3 phosphate + 7,8-dihydroneopterin  (intracellular)
   Genes: SFHH103_03222 or SFHH103_03768

22. 6-carboxy-5,6,7,8-tetrahydropterin ammonia-lyase, EC 4.3.99.3
   H(+) + 6-carboxy-5,6,7,8-tetrahydropterin ⇌ NH4(+) + 7-carboxy-7-deazaguanine  (intracellular)
   Genes: SFHH103_05393

23. 7-carboxy-7-carbaguanine:ammonia ligase (ADP-forming), EC 6.3.4.20
   H(+) + H2O + 7-cyano-7-deazaguanine + ADP + phosphate ⇌ NH4(+) + ATP + 7-carboxy-7-deazaguanine  (intracellular)
   Genes: SFHH103_05392

Genes: SFHH103_01963, SFHH103_02854, SFHH103_03530, SFHH103_01545, SFHH103_01544, SFHH103_01142, SFHH103_03222, SFHH103_03768, SFHH103_01353, SFHH103_01592, SFHH103_00846, SFHH103_00847, SFHH103_05393, SFHH103_05392, SFHH103_02220